One subsystem of Model Exported from COBRA Toolbox (emilpaulitz/PCM), a genome-scale metabolic model of Arabidopsis thaliana: 3 reactions and 4 genes.

- NADP+ + Arogenate → NADPH + CO2, carbon dioxide + L-Tyrosine in the chloroplast. L-arogenate:NADP+ oxidoreductase (EC 1.3.1.78), encoded by LOC125190668 or LOC125192354.
- Chorismate ⇌ Prephenate in the chloroplast. Chorismate pyruvatemutase (EC 5.4.99.5), encoded by LOC125219248.
- Oxaloacetate + Arogenate ⇌ Aspartate + Prephenate in the chloroplast. L-arogenate:2-oxoglutarate aminotransferase (EC 2.6.1.57, 2.6.1.78), encoded by AAT [At2g22250]. Imported from aragem model, gpr from Uniprot

Genes: LOC125190668, LOC125192354, LOC125219248, AAT

Subsystem: MetaCyc:L-tyrosine biosynthesis II